phaeogem Ectocarpus sp6 SP: ultra-long-chain fatty acid biosynthesis
Organism: Ectocarpus
20 reactions and 16 genes.

1. RXN-20332
   malonyl-CoA + cerotoyl-CoA + H+ => 3-oxooctacosanoyl-CoA + CO2 + coenzyme A  (cytosol)
   Genes: (Ecto_sp6_S_contig7_16107_1) or (Ecto_sp6_S_contig8_16982_1) or (Ecto_sp6_S_contig302_9310_1) or (Ecto_sp6_S_contig160_4620_1) or (Ecto_sp6_S_contig46_12608_1) or (Ecto_sp6_S_contig125_2408_1) or (Ecto_sp6_S_contig64_15270_1 and Ecto_sp6_S_contig302_9310_1) or (Ecto_sp6_S_contig46_12609_1) or (Ecto_sp6_S_contig86_17749_1)

2. RXN-20333
   3-oxooctacosanoyl-CoA + NADPH + H+ => (3R)-3-hydroxyoctacosanoyl-CoA + NADP+  (cytosol)
   Genes: (Ecto_sp6_S_contig112_1558_1) or (Ecto_sp6_S_contig12_2148_1) or (Ecto_sp6_S_contig96_18668_1)

3. RXN-20334
   (3R)-3-hydroxyoctacosanoyl-CoA => trans-octacos-2-enoyl-CoA + H2O  (cytosol)
   Genes: (Ecto_sp6_S_contig74_16507_1) or (Ecto_sp6_S_contig59_14518_1)

4. RXN-20335
   trans-octacos-2-enoyl-CoA + NADPH + H+ => octacosanoyl-CoA + NADP+  (cytosol)
   Genes: (Ecto_sp6_S_contig12_2194_1) or (Ecto_sp6_S_contig16_4543_1)

5. RXN-20336
   malonyl-CoA + octacosanoyl-CoA + H+ => 3-oxotriacontanoyl-CoA + CO2 + coenzyme A  (cytosol)
   Genes: (Ecto_sp6_S_contig7_16107_1) or (Ecto_sp6_S_contig8_16982_1) or (Ecto_sp6_S_contig302_9310_1) or (Ecto_sp6_S_contig160_4620_1) or (Ecto_sp6_S_contig46_12608_1) or (Ecto_sp6_S_contig125_2408_1) or (Ecto_sp6_S_contig64_15270_1 and Ecto_sp6_S_contig302_9310_1) or (Ecto_sp6_S_contig46_12609_1) or (Ecto_sp6_S_contig86_17749_1)

6. RXN-20337
   3-oxotriacontanoyl-CoA + NADPH + H+ => (3R)-3-hydroxytriacontanoyl-CoA + NADP+  (cytosol)
   Genes: (Ecto_sp6_S_contig112_1558_1) or (Ecto_sp6_S_contig12_2148_1) or (Ecto_sp6_S_contig96_18668_1)

7. RXN-20338
   (3R)-3-hydroxytriacontanoyl-CoA => trans-triaconta-2-enoyl-CoA + H2O  (cytosol)
   Genes: (Ecto_sp6_S_contig59_14518_1) or (Ecto_sp6_S_contig74_16507_1)

8. RXN-20339
   trans-triaconta-2-enoyl-CoA + NADPH + H+ => triacontanoyl-CoA + NADP+  (cytosol)
   Genes: (Ecto_sp6_S_contig12_2194_1) or (Ecto_sp6_S_contig16_4543_1)

9. RXN-20340
   malonyl-CoA + triacontanoyl-CoA + H+ => 3-oxodotriacontanoyl-CoA + CO2 + coenzyme A  (cytosol)
   Genes: (Ecto_sp6_S_contig302_9310_1) or (Ecto_sp6_S_contig125_2408_1) or (Ecto_sp6_S_contig8_16982_1) or (Ecto_sp6_S_contig7_16107_1) or (Ecto_sp6_S_contig160_4620_1) or (Ecto_sp6_S_contig64_15270_1 and Ecto_sp6_S_contig302_9310_1) or (Ecto_sp6_S_contig46_12608_1) or (Ecto_sp6_S_contig86_17749_1) or (Ecto_sp6_S_contig46_12609_1)

10. RXN-20341
   3-oxodotriacontanoyl-CoA + NADPH + H+ => (3R)-3-hydroxydotriacontanoyl-CoA + NADP+  (cytosol)
   Genes: (Ecto_sp6_S_contig96_18668_1) or (Ecto_sp6_S_contig12_2148_1) or (Ecto_sp6_S_contig112_1558_1)

11. RXN-20342
   (3R)-3-hydroxydotriacontanoyl-CoA => trans-dotriaconta-2-enoyl-CoA + H2O  (cytosol)
   Genes: (Ecto_sp6_S_contig59_14518_1) or (Ecto_sp6_S_contig74_16507_1)

12. RXN-20343
   trans-dotriaconta-2-enoyl-CoA + NADPH + H+ => dotriacontanoyl-CoA + NADP+  (cytosol)
   Genes: (Ecto_sp6_S_contig12_2194_1) or (Ecto_sp6_S_contig16_4543_1)

13. RXN-20344
   malonyl-CoA + dotriacontanoyl-CoA + H+ => 3-oxotetratriacontanoyl-CoA + CO2 + coenzyme A  (cytosol)
   Genes: (Ecto_sp6_S_contig7_16107_1) or (Ecto_sp6_S_contig8_16982_1) or (Ecto_sp6_S_contig302_9310_1) or (Ecto_sp6_S_contig160_4620_1) or (Ecto_sp6_S_contig46_12608_1) or (Ecto_sp6_S_contig125_2408_1) or (Ecto_sp6_S_contig64_15270_1 and Ecto_sp6_S_contig302_9310_1) or (Ecto_sp6_S_contig46_12609_1) or (Ecto_sp6_S_contig86_17749_1)

14. RXN-20345
   3-oxotetratriacontanoyl-CoA + NADPH + H+ => (3R)-3-hydroxytetratriacontanoyl-CoA + NADP+  (cytosol)
   Genes: (Ecto_sp6_S_contig112_1558_1) or (Ecto_sp6_S_contig12_2148_1) or (Ecto_sp6_S_contig96_18668_1)

15. RXN-20346
   (3R)-3-hydroxytetratriacontanoyl-CoA => trans-tetratriaconta-2-enoyl-CoA + H2O  (cytosol)
   Genes: (Ecto_sp6_S_contig74_16507_1) or (Ecto_sp6_S_contig59_14518_1)

16. RXN-20347
   trans-tetratriaconta-2-enoyl-CoA + H+ + NADPH => tetratriacontanoyl-CoA + NADP+  (cytosol)
   Genes: (Ecto_sp6_S_contig12_2194_1) or (Ecto_sp6_S_contig16_4543_1)

17. RXN-20348
   malonyl-CoA + tetratriacontanoyl-CoA + H+ => 3-oxohexatriacontanoyl-CoA + CO2 + coenzyme A  (cytosol)
   Genes: (Ecto_sp6_S_contig160_4620_1) or (Ecto_sp6_S_contig64_15270_1 and Ecto_sp6_S_contig302_9310_1) or (Ecto_sp6_S_contig8_16982_1) or (Ecto_sp6_S_contig46_12608_1) or (Ecto_sp6_S_contig125_2408_1) or (Ecto_sp6_S_contig7_16107_1) or (Ecto_sp6_S_contig86_17749_1) or (Ecto_sp6_S_contig302_9310_1) or (Ecto_sp6_S_contig46_12609_1)

18. RXN-20349
   3-oxohexatriacontanoyl-CoA + NADPH + H+ => (3R)-3-hydroxyhexatriacontanoyl-CoA + NADP+  (cytosol)
   Genes: (Ecto_sp6_S_contig112_1558_1) or (Ecto_sp6_S_contig12_2148_1) or (Ecto_sp6_S_contig96_18668_1)

19. RXN-20350
   (3R)-3-hydroxyhexatriacontanoyl-CoA => trans-hexatriaconta-2-enoyl-CoA + H2O  (cytosol)
   Genes: (Ecto_sp6_S_contig59_14518_1) or (Ecto_sp6_S_contig74_16507_1)

20. RXN-20351
   trans-hexatriaconta-2-enoyl-CoA + NADPH + H+ => hexatriacontanoyl-CoA + NADP+  (cytosol)
   Genes: (Ecto_sp6_S_contig12_2194_1) or (Ecto_sp6_S_contig16_4543_1)

Genes: Ecto_sp6_S_contig7_16107_1, Ecto_sp6_S_contig8_16982_1, Ecto_sp6_S_contig302_9310_1, Ecto_sp6_S_contig160_4620_1, Ecto_sp6_S_contig46_12608_1, Ecto_sp6_S_contig125_2408_1, Ecto_sp6_S_contig64_15270_1, Ecto_sp6_S_contig46_12609_1, Ecto_sp6_S_contig86_17749_1, Ecto_sp6_S_contig112_1558_1, Ecto_sp6_S_contig12_2148_1, Ecto_sp6_S_contig96_18668_1, Ecto_sp6_S_contig74_16507_1, Ecto_sp6_S_contig59_14518_1, Ecto_sp6_S_contig12_2194_1, Ecto_sp6_S_contig16_4543_1